S55_minglc_871_04-11-2021 (andreas-wagner-uzh/community-assembly-2022): Tyrosine metabolism
Organism: an organism or community that the file does not name
8 reactions.
The model file names no subsystems; reactions are grouped by the subsystem or pathway that their identifiers have in BiGG, VMH, KEGG or MetaCyc, so a group may be only a fragment of its pathway.

1. 1,2-Benzenediol:oxygen oxidoreductase (R00031)
   O2 + 2 L-Tyrosine => 2 L-Dopa  (cytosol)

2. L-Tyrosine phenol-lyase (deaminating) (R00728)
   H2O + L-Tyrosine <=> NH3 + Pyruvate + Phenol  (cytosol)

3. L-Tyrosine,tetrahydrobiopterin:oxygen oxidoreductase (R01815)
   O2 + L-Tyrosine + Tetrahydrobiopterin => H2O + Dihydrobiopterin + L-Dopa  (cytosol)

4. 3,4-Dihydroxyphenylacetaldehyde:NAD+ oxidoreductase (R03300)
   H2O + NAD + 34dhpac <=> NADH + H+ + Homoprotocatechuate  (cytosol)

5. 3,4-Dihydroxyphenylacetate:oxygen 2,3-oxidoreductase (decyclizing) (R03303)
   O2 + Homoprotocatechuate <=> 5-Carboxymethyl-2-hydroxymuconic semialdehyde  (cytosol)

6. 4-Hydroxyphenylacetaldehyde:NAD+ oxidoreductase (R02695)
   H2O + NAD + 4-Hydroxyphenylacetaldehyde => NADH + H+ + 4-Hydroxyphenylacetate  (cytosol)

7. 4-hydroxyphenylacetate,NADPH:oxygen oxidoreductase (1-hydroxylating) (R02516)
   NADPH + O2 + H+ + 4-Hydroxyphenylacetate => H2O + NADP + Homogentisate  (cytosol)

8. 4-hydroxyphenylacetate,NADH:oxygen oxidoreductase (1-hydroxylating) (R02514)
   NADH + O2 + H+ + 4-Hydroxyphenylacetate => H2O + NAD + Homogentisate  (cytosol)